One subsystem of Gut microbiome atlas model msp_0921, a genome-scale metabolic model of Ruminococcus sp. UBA1828 (metagenomic species pangenome msp_0921): 7 reactions.
The model file names no subsystems; reactions are grouped by the subsystem or pathway that their identifiers have in BiGG, VMH, KEGG or MetaCyc, so a group may be only a fragment of its pathway.

1. butyraldehyde:NAD+ oxidoreductase (CoA-acetylating), EC 1.2.1.10, 1.2.1.57
   NAD + CoA + Butanal -> NADH + H+ + Butyryl-CoA  (cytosol)

2. 4-Hydroxybutanoate:NAD+ oxidoreductase, EC 1.1.1.61
   NADH + H+ + 4-Oxobutanoate -> NAD + 4-Hydroxybutanoate  (cytosol)

3. acetyl-CoA: 4-hydroxybutanoate CoA transferase, EC 2.8.3.-
   Acetyl-CoA + 4-Hydroxybutanoate <-> Acetate + 4-Hydroxybutyryl-CoA  (cytosol)

4. 4-hydroxybutyryl-CoA dehydratase, EC 4.2.1.120
   4-Hydroxybutyryl-CoA <-> H2O + 3-Butenoyl-CoA  (cytosol)

5. Vinylacetyl-CoA delta3-delta2-isomerase, EC 5.3.3.3
   3-Butenoyl-CoA <-> Crotonyl-CoA  (cytosol)

6. rxn02527, EC 1.1.1.-
   NADH + H+ + Butanal -> NAD + n-Butanol  (cytosol)

7. rxn02528, EC 1.1.1.-
   NADPH + H+ + Butanal <-> NADP + n-Butanol  (cytosol)

Subsystem: Butanoate metabolism